One subsystem of AGORA2 Enterococcus faecium E1904, a genome-scale metabolic model of Enterococcus faecium E1904, version 2.01: 8 reactions and 9 genes.

- L-Aspartate 4-semialdehyde + NADP+ + phosphate <=> 4-Phospho-L-aspartate + H+ + NADPH in the cytosol. aspartate-semialdehyde dehydrogenase (EC 1.2.1.11), encoded by 1138915.3.999_2.peg.
- L-aspartate + ATP <=> 4-Phospho-L-aspartate + ADP in the cytosol. aspartate kinase (EC 2.7.2.4), encoded by 1138915.3.997.peg or 1138915.3.998.peg.
- S-Aminomethyldihydrolipoylprotein + 5,6,7,8-Tetrahydrofolate => Dihydrolipolprotein + 5,10-Methylenetetrahydrofolate + Ammonium in the cytosol. glycine cleavage complex (EC 2.1.2.10), encoded by OK7_RS14840 and unknown gene.
- Dihydrolipolprotein + NAD+ => H+ + Lipoylprotein + NADH in the cytosol. glycine-cleavage complex (EC 1.8.1.4), encoded by (OK7_RS14840 and unknown genes and OK7_RS14840).
- L-serine + 5,6,7,8-Tetrahydrofolate <=> Glycine + H2O + 5,10-Methylenetetrahydrofolate in the cytosol. Glycine Hydroxymethyltransferase, Reversible (EC 2.1.2.1), encoded by 1138915.3.2042.peg.
- Acetyl-CoA + Glycine <=> L-2-amino-3-oxobutanoic acid + CoA in the cytosol. glycine C-acetyltransferase (EC 2.3.1.29), encoded by 1138915.3.215_4.peg.
- 3-Phospho-D-glycerate + NAD+ <=> 3-phosphonatooxypyruvate(3-) + H+ + NADH in the cytosol. 3-Phospho-D-glycerateNAD+ 2-oxidoreductase (EC 1.1.1.95), encoded by 1138915.3.1908.peg or 1138915.3.2000.peg.
- NAD+ + L-threonine => L-2-amino-3-oxobutanoic acid + H+ + NADH in the cytosol. L-threonine dehydrogenase (EC 1.1.1.103), encoded by 1138915.3.214.peg.

Genes: 1138915.3.999_2.peg, 1138915.3.997.peg, 1138915.3.998.peg, OK7_RS14840, 1138915.3.2042.peg, 1138915.3.215_4.peg, 1138915.3.1908.peg, 1138915.3.2000.peg, 1138915.3.214.peg

Subsystem: Glycine, serine, alanine, and threonine metabolism